Carbon metabolism - Deinococcus sonorensis
KEGG pathway dsc01200
Organism: Deinococcus sonorensis (Prokaryotes > Bacteria > Deinococcota > Deinococcus)
Derived from the reference map by orthology, which does not show that the pathway is active here.
Only part of this genome's gene assignments is listed here.
Class: Pathway map

Carbon metabolism is the most basic aspect of life. This map presents an overall view of central carbon metabolism, where the number of carbons is shown for each compound denoted by a circle, excluding a cofactor (CoA, CoM, THF, or THMPT) that is replaced by an asterisk. The map contains carbon utilization pathways of glycolysis (map00010), pentose phosphate pathway (map00030), and citrate cycle (map00020), and six known carbon fixation pathways (map00710 and map00720) as well as some pathways of methane metabolism (map00680). The six carbon fixation pathways are: (1) reductive pentose phosphate cycle (Calvin cycle) in plants and cyanobacteria that perform oxygenic photosynthesis, (2) reductive citrate cycle in photosynthetic green sulfur bacteria and some chemolithoautotrophs, (3) 3-hydroxypropionate bi-cycle in photosynthetic green nonsulfur bacteria, two variants of 4-hydroxybutyrate pathways in Crenarchaeota called (4) hydroxypropionate-hydroxybutyrate cycle and (5) dicarboxylate-hydroxybutyrate cycle, and (6) reductive acetyl-CoA pathway in methanogenic bacteria.

Pentose phosphate pathway (Pentose phosphate cycle) (module M00004, complete in this genome):
1. beta-D-Glucose 6-phosphate => D-Glucono-1,5-lactone 6-phosphate. beta-D-Glucose 6-phosphate + NADP+ <=> D-Glucono-1,5-lactone 6-phosphate + NADPH + H+ (R02736, EC 1.1.1.363, 1.1.1.49). Catalysed by glucose-6-phosphate 1-dehydrogenase: zwf (ABOD76_05450). Alternatively: beta-D-Glucose 6-phosphate + NAD+ <=> D-Glucono-1,5-lactone 6-phosphate + NADH + H+ (R10907, EC 1.1.1.363). Catalysed by glucose-6-phosphate 1-dehydrogenase: zwf.
2. D-Glucono-1,5-lactone 6-phosphate => 6-Phospho-D-gluconate. D-Glucono-1,5-lactone 6-phosphate + H2O <=> 6-Phospho-D-gluconate (R02035, EC 3.1.1.31). Catalysed by 6-phosphogluconolactonase: pgl (ABOD76_05460).
3. 6-Phospho-D-gluconate => D-Ribulose 5-phosphate. 6-Phospho-D-gluconate + NADP+ <=> D-Ribulose 5-phosphate + CO2 + NADPH + H+ (R01528, EC 1.1.1.44). Catalysed by 6-phosphogluconate dehydrogenase: gnd (ABOD76_05445), gnd (ABOD76_14440). Alternatively: 6-Phospho-D-gluconate + NAD+ <=> D-Ribulose 5-phosphate + CO2 + NADH + H+ (R10221, EC 1.1.1.343). Catalysed by 6-phosphogluconate dehydrogenase: gnd.
4. D-Ribulose 5-phosphate <=> D-Xylulose 5-phosphate (R01529, EC 5.1.3.1). Catalysed by ribulose-phosphate 3-epimerase: rpe (ABOD76_18730).
5. From the product of step 3: D-Ribulose 5-phosphate <=> D-Ribose 5-phosphate. D-Ribose 5-phosphate <=> D-Ribulose 5-phosphate (R01056, EC 5.3.1.6). Catalysed by ribose 5-phosphate isomerase A: rpiA (ABOD76_17930).
6. D-Ribose 5-phosphate + D-Xylulose 5-phosphate <=> Sedoheptulose 7-phosphate + D-Glyceraldehyde 3-phosphate. Sedoheptulose 7-phosphate + D-Glyceraldehyde 3-phosphate <=> D-Ribose 5-phosphate + D-Xylulose 5-phosphate (R01641, EC 2.2.1.1). Catalysed by transketolase: tkt (ABOD76_09870).
7. Sedoheptulose 7-phosphate + D-Glyceraldehyde 3-phosphate <=> D-Erythrose 4-phosphate + D-Fructose 6-phosphate (R08575, EC 2.2.1.2). Catalysed by transaldolase: tal (ABOD76_07875), tal (ABOD76_18485).
8. D-Erythrose 4-phosphate + D-Xylulose 5-phosphate <=> D-Fructose 6-phosphate + D-Glyceraldehyde 3-phosphate. D-Fructose 6-phosphate + D-Glyceraldehyde 3-phosphate <=> D-Erythrose 4-phosphate + D-Xylulose 5-phosphate (R01067, EC 2.2.1.1). Catalysed by transketolase: tkt.
9. D-Fructose 6-phosphate <=> alpha-D-Glucose 6-phosphate. alpha-D-Glucose 6-phosphate <=> D-Fructose 6-phosphate (R13199, EC 5.3.1.9). Catalysed by glucose-6-phosphate isomerase: pgi (ABOD76_18245).
10. alpha-D-Glucose 6-phosphate <=> beta-D-Glucose 6-phosphate (R02739, EC 5.3.1.9). Catalysed by glucose-6-phosphate isomerase: pgi.

Glycolysis (Embden-Meyerhof pathway), glucose => pyruvate (module M00001, complete in this genome):
1. alpha-D-Glucose => alpha-D-Glucose 6-phosphate. ATP + alpha-D-Glucose <=> ADP + alpha-D-Glucose 6-phosphate (R01786, EC 2.7.1.2). Catalysed by glucokinase: ABOD76_10740, ABOD76_21130. Alternatively: Polyphosphate + alpha-D-Glucose <=> Polyphosphate + alpha-D-Glucose 6-phosphate (R02189, EC 2.7.1.63). Catalysed by polyphosphate glucokinase: ppgK (ABOD76_11670).
2. alpha-D-Glucose 6-phosphate <=> D-Fructose 6-phosphate. Reaction R13199 (pgi), as in step 9 of module M00004.
3. D-Fructose 6-phosphate => D-Fructose 1,6-bisphosphate. ATP + D-Fructose 6-phosphate <=> ADP + D-Fructose 1,6-bisphosphate (R00756, EC 2.7.1.11). Catalysed by 6-phosphofructokinase 1: pfkA (ABOD76_06690).
4. D-Fructose 1,6-bisphosphate <=> Glycerone phosphate + D-Glyceraldehyde 3-phosphate (R01068, EC 4.1.2.13). Catalysed by fructose-bisphosphate aldolase, class II: ABOD76_21085.
5. Glycerone phosphate <=> D-Glyceraldehyde 3-phosphate. D-Glyceraldehyde 3-phosphate <=> Glycerone phosphate (R01015, EC 5.3.1.1). Catalysed by triosephosphate isomerase (TIM): tpiA (ABOD76_17875).
6. D-Glyceraldehyde 3-phosphate <=> 3-Phospho-D-glyceroyl phosphate. D-Glyceraldehyde 3-phosphate + Orthophosphate + NAD+ <=> 3-Phospho-D-glyceroyl phosphate + NADH + H+ (R01061, EC 1.2.1.12). Catalysed by glyceraldehyde 3-phosphate dehydrogenase (phosphorylating): gap (ABOD76_17865).
7. 3-Phospho-D-glyceroyl phosphate <=> 3-Phospho-D-glycerate. Reaction R01512.
8. 3-Phospho-D-glycerate <=> 2-Phospho-D-glycerate. Reaction R01518.
9. 2-Phospho-D-glycerate <=> Phosphoenolpyruvate. 2-Phospho-D-glycerate <=> Phosphoenolpyruvate + H2O (R00658, EC 4.2.1.11). Catalysed by enolase 1/2/3: eno (ABOD76_10065).
10. Phosphoenolpyruvate => Pyruvate. ATP + Pyruvate <=> ADP + Phosphoenolpyruvate (R00200, EC 2.7.1.40). Catalysed by pyruvate kinase: pyk (ABOD76_10060).

Citrate cycle, second carbon oxidation, 2-oxoglutarate => oxaloacetate (module M00011, complete in this genome):
1. 2-Oxoglutarate + Enzyme N6-(lipoyl)lysine => [Dihydrolipoyllysine-residue succinyltransferase] S-succinyldihydrolipoyllysine. Reaction R00621 then R03316 or R01700.
2. [Dihydrolipoyllysine-residue succinyltransferase] S-succinyldihydrolipoyllysine => Succinyl-CoA + Enzyme N6-(dihydrolipoyl)lysine. Succinyl-CoA + Enzyme N6-(dihydrolipoyl)lysine <=> CoA + [Dihydrolipoyllysine-residue succinyltransferase] S-succinyldihydrolipoyllysine (R02570, EC 2.3.1.61). Catalysed by 2-oxoglutarate dehydrogenase E2 component (dihydrolipoamide succinyltransferase): odhB (ABOD76_11440).
3. Enzyme N6-(dihydrolipoyl)lysine => Enzyme N6-(lipoyl)lysine. Enzyme N6-(dihydrolipoyl)lysine + NAD+ <=> Enzyme N6-(lipoyl)lysine + NADH + H+ (R07618, EC 1.8.1.4). Catalysed by dihydrolipoyl dehydrogenase: lpdA (ABOD76_09950), lpdA (ABOD76_11245).
4. Succinyl-CoA <=> Succinate. ATP + Succinate + CoA <=> ADP + Orthophosphate + Succinyl-CoA (R00405, EC 6.2.1.5). Catalysed by succinyl-CoA synthetase alpha subunit: sucD (ABOD76_16370); succinyl-CoA synthetase beta subunit: sucC (ABOD76_16365).
5. Succinate <=> Fumarate. Quinone + Succinate <=> Hydroquinone + Fumarate (R02164, EC 1.3.5.1). Catalysed by succinate dehydrogenase flavoprotein subunit: sdhA (ABOD76_07305); succinate dehydrogenase cytochrome b subunit: sdhC (ABOD76_07295).
6. Fumarate <=> (S)-Malate. (S)-Malate <=> Fumarate + H2O (R01082, EC 4.2.1.2). Catalysed by fumarate hydratase, class II: fumC (ABOD76_06045).
7. (S)-Malate <=> Oxaloacetate. (S)-Malate + NAD+ <=> Oxaloacetate + NADH + H+ (R00342, EC 1.1.1.37). Catalysed by malate dehydrogenase: ABOD76_12300.

Glyoxylate cycle (module M00012, complete in this genome):
1. Acetyl-CoA + Oxaloacetate <=> Citrate. Citrate + CoA <=> Acetyl-CoA + H2O + Oxaloacetate (R00351, EC 2.3.3.1, 2.3.3.3). Catalysed by citrate synthase: ABOD76_16495; citrate (Re)-synthase: ABOD76_16490.
2. Citrate => cis-Aconitate. Citrate <=> cis-Aconitate + H2O (R01325, EC 4.2.1.3). Catalysed by aconitate hydratase A / 2-methylisocitrate dehydratase: acnA (ABOD76_19130).
3. cis-Aconitate => Isocitrate. Isocitrate <=> cis-Aconitate + H2O (R01900, EC 4.2.1.3). Catalysed by aconitate hydratase A / 2-methylisocitrate dehydratase: acnA.
4. Isocitrate => Glyoxylate. Isocitrate <=> Succinate + Glyoxylate (R00479, EC 4.1.3.1). Catalysed by isocitrate/methylisocitrate lyase: aceA (ABOD76_16630).
5. Acetyl-CoA + Glyoxylate <=> (S)-Malate. (S)-Malate + CoA <=> Acetyl-CoA + H2O + Glyoxylate (R00472, EC 2.3.3.9). Catalysed by malate synthase: ABOD76_12350.
6. (S)-Malate <=> Oxaloacetate. Reaction R00342 (ABOD76_12300), as in step 7 of module M00011.

Phosphate acetyltransferase-acetate kinase pathway, acetyl-CoA => acetate (module M00579, complete in this genome):
1. Acetyl-CoA <=> Acetyl phosphate. Acetyl-CoA + Orthophosphate <=> CoA + Acetyl phosphate (R00230, EC 2.3.1.8). Catalysed by phosphate acetyltransferase: pta (ABOD76_08290).
2. Acetyl phosphate <=> Acetate. ATP + Acetate <=> ADP + Acetyl phosphate (R00315, EC 2.7.2.1). Catalysed by acetate kinase: ABOD76_17500.

Reductive pentose phosphate cycle (Calvin cycle) (module M00165, partly present):
1. CO2 + D-Ribulose 1,5-bisphosphate => 3-Phospho-D-glycerate. Reaction R00024.
2. 3-Phospho-D-glycerate <=> 3-Phospho-D-glyceroyl phosphate. Reaction R01512.
3. 3-Phospho-D-glyceroyl phosphate <=> D-Glyceraldehyde 3-phosphate. Reaction R01061 (gap), as in step 6 of module M00001.
4. D-Glyceraldehyde 3-phosphate <=> Glycerone phosphate. Reaction R01015 (tpiA), as in step 5 of module M00001.
5. D-Glyceraldehyde 3-phosphate + Glycerone phosphate <=> D-Fructose 1,6-bisphosphate. Reaction R01068 (ABOD76_21085), as in step 4 of module M00001.
6. D-Fructose 1,6-bisphosphate => D-Fructose 6-phosphate. D-Fructose 1,6-bisphosphate + H2O <=> D-Fructose 6-phosphate + Orthophosphate (R00762, EC 3.1.3.11). Catalysed by fructose-1,6-bisphosphatase II: glpX (ABOD76_05835).
7. D-Fructose 6-phosphate + D-Glyceraldehyde 3-phosphate <=> D-Erythrose 4-phosphate + D-Xylulose 5-phosphate. Reaction R01067 (tkt), as in step 8 of module M00004.
8. D-Erythrose 4-phosphate + Glycerone phosphate => Sedoheptulose 1,7-bisphosphate. Sedoheptulose 1,7-bisphosphate <=> Glycerone phosphate + D-Erythrose 4-phosphate (R01829, EC 4.1.2.13). Catalysed by fructose-bisphosphate aldolase, class II: ABOD76_21085.
9. From the product of step 7: D-Erythrose 4-phosphate + D-Fructose 6-phosphate <=> Sedoheptulose 7-phosphate + D-Glyceraldehyde 3-phosphate. Reaction R08575 (tal), as in step 7 of module M00004.
10. From the product of step 8: Sedoheptulose 1,7-bisphosphate => Sedoheptulose 7-phosphate. Reaction R01845.
11. Sedoheptulose 7-phosphate + D-Glyceraldehyde 3-phosphate <=> D-Ribose 5-phosphate + D-Xylulose 5-phosphate. Reaction R01641 (tkt), as in step 6 of module M00004.
12. D-Ribose 5-phosphate <=> D-Ribulose 5-phosphate. Reaction R01056 (rpiA), as in step 5 of module M00004.
13. From the product of step 11: D-Xylulose 5-phosphate <=> D-Ribulose 5-phosphate. Reaction R01529 (rpe), as in step 4 of module M00004.
14. D-Ribulose 5-phosphate => D-Ribulose 1,5-bisphosphate. Reaction R01523.

Glycine cleavage system (module M00621, partly present):
1. Glycine + Lipoylprotein <=> [Protein]-S8-aminomethyldihydrolipoyllysine + CO2 (R03425, EC 1.4.4.2). Catalysed by glycine cleavage system P protein (glycine dehydrogenase): gcvP (ABOD76_18775).
2. [Protein]-S8-aminomethyldihydrolipoyllysine + Tetrahydrofolate => Dihydrolipoylprotein + 5,10-Methylenetetrahydrofolate + Ammonia. Reaction R04125.
3. Dihydrolipoylprotein => Lipoylprotein. Dihydrolipoylprotein + NAD+ <=> Lipoylprotein + NADH + H+ (R03815, EC 1.8.1.4). Catalysed by dihydrolipoyl dehydrogenase: lpdA.
4. From the substrate of step 2: Glycine + Tetrahydrofolate => Ammonia + 5,10-Methylenetetrahydrofolate. Glycine + Tetrahydrofolate + NAD+ <=> 5,10-Methylenetetrahydrofolate + Ammonia + CO2 + NADH + H+ (R01221, EC 1.4.1.27). Catalysed by glycine cleavage system P protein (glycine dehydrogenase): gcvP; dihydrolipoyl dehydrogenase: lpdA; glycine cleavage system H protein: gcvH (ABOD76_18770).

C4-dicarboxylic acid cycle, phosphoenolpyruvate carboxykinase type (module M00170, partly present):
1. Phosphoenolpyruvate => Oxaloacetate. Orthophosphate + Oxaloacetate <=> H2O + Phosphoenolpyruvate + CO2 (R00345, EC 4.1.1.31). Catalysed by phosphoenolpyruvate carboxylase: ABOD76_05590.
2. Oxaloacetate <=> L-Aspartate. Reaction R00355.
3. L-Aspartate <=> Oxaloacetate. Reaction R00355.
4. Oxaloacetate => Phosphoenolpyruvate. ATP + Oxaloacetate <=> ADP + Phosphoenolpyruvate + CO2 (R00341, EC 4.1.1.49). Catalysed by phosphoenolpyruvate carboxykinase (ATP): pckA (ABOD76_05790).

Propanoyl-CoA metabolism, propanoyl-CoA => succinyl-CoA (module M00741, partly present):
1. Propanoyl-CoA => (S)-Methylmalonyl-CoA. Reaction R01859.
2. (S)-Methylmalonyl-CoA => (R)-Methylmalonyl-CoA. (R)-Methylmalonyl-CoA <=> (S)-Methylmalonyl-CoA (R02765, EC 5.1.99.1). Catalysed by methylmalonyl-CoA/ethylmalonyl-CoA epimerase: mce (ABOD76_09610).
3. (R)-Methylmalonyl-CoA <=> Succinyl-CoA (R00833, EC 5.4.99.2). Catalysed by methylmalonyl-CoA mutase: scpA (ABOD76_19600).

Further reactions:
* Acetyl-CoA => Malonyl-CoA. ATP + Acetyl-CoA + HCO3- <=> ADP + Orthophosphate + Malonyl-CoA (R00742, EC 6.4.1.2). Catalysed by acetyl-CoA carboxylase, biotin carboxylase subunit: accC (ABOD76_14135); acetyl-CoA carboxylase carboxyl transferase subunit beta: accD (ABOD76_10615); acetyl-CoA carboxylase biotin carboxyl carrier protein: accB (ABOD76_14130).
* Crotonoyl-CoA <=> (S)-3-Hydroxybutanoyl-CoA. (S)-3-Hydroxybutanoyl-CoA <=> Crotonoyl-CoA + H2O (R03026, EC 4.2.1.150). Catalysed by short-chain-enoyl-CoA hydratase: ABOD76_19695.
* (S)-3-Hydroxybutanoyl-CoA <=> Acetoacetyl-CoA. (S)-3-Hydroxybutanoyl-CoA + NAD+ <=> Acetoacetyl-CoA + NADH + H+ (R01975, EC 1.1.1.35). Catalysed by 3-hydroxyacyl-CoA dehydrogenase: ABOD76_13820.
* (2S)-Ethylmalonyl-CoA <=> (2R)-Ethylmalonyl-CoA (R09979, EC 5.1.99.1). Catalysed by methylmalonyl-CoA/ethylmalonyl-CoA epimerase: mce.
* Glycine => L-Serine. 5,10-Methylenetetrahydrofolate + Glycine + H2O <=> Tetrahydrofolate + L-Serine (R00945, EC 2.1.2.1). Catalysed by glycine hydroxymethyltransferase: glyA (ABOD76_18490).
* 3-Oxopropanoate => Acetyl-CoA. 3-Oxopropanoate + CoA + NAD+ <=> Acetyl-CoA + CO2 + NADH + H+ (R00705, EC 1.2.1.18, 1.2.1.27). Catalysed by malonate-semialdehyde dehydrogenase (acetylating) / methylmalonate-semialdehyde dehydrogenase: ABOD76_10425.
* 3-Oxopropanoate => Acetyl-CoA. 3-Oxopropanoate + CoA + NADP+ <=> Acetyl-CoA + CO2 + NADPH + H+ (R00706, EC 1.2.1.18). Catalysed by malonate-semialdehyde dehydrogenase (acetylating) / methylmalonate-semialdehyde dehydrogenase: ABOD76_10425.
* 3-Phospho-D-glycerate => 3-Phosphonooxypyruvate. 3-Phospho-D-glycerate + NAD+ <=> 3-Phosphonooxypyruvate + NADH + H+ (R01513, EC 1.1.1.95). Catalysed by D-3-phosphoglycerate dehydrogenase / 2-oxoglutarate reductase: serA (ABOD76_18170).
* Citrate <=> Isocitrate (R01324, EC 4.2.1.3). Catalysed by aconitate hydratase A / 2-methylisocitrate dehydratase: acnA.
* O-Acetyl-L-serine + Hydrogen sulfide => L-Cysteine. O-Acetyl-L-serine + Hydrogen sulfide <=> L-Cysteine + Acetate (R00897, EC 2.5.1.47). Catalysed by cysteine synthase: cysK (ABOD76_15270).
* (Z)-But-2-ene-1,2,3-tricarboxylate <=> (2S,3R)-3-Hydroxybutane-1,2,3-tricarboxylate. (2S,3R)-3-Hydroxybutane-1,2,3-tricarboxylate <=> (Z)-But-2-ene-1,2,3-tricarboxylate + H2O (R04425, EC 4.2.1.99). Catalysed by aconitate hydratase A / 2-methylisocitrate dehydratase: acnA.
* Pyruvate => Acetyl-CoA. Pyruvate + CoA + NAD+ <=> Acetyl-CoA + CO2 + NADH + H+ (R00209, EC 1.2.1.104). Catalysed by pyruvate dehydrogenase E1 component: aceE (ABOD76_12465); dihydrolipoyl dehydrogenase: lpdA; pyruvate dehydrogenase E2 component (dihydrolipoyllysine-residue acetyltransferase): aceF (ABOD76_12470).
* 2-Oxoglutarate => Succinyl-CoA. 2-Oxoglutarate + CoA + NAD+ <=> Succinyl-CoA + CO2 + NADH + H+ (R08549, EC 1.2.1.105). Catalysed by dihydrolipoyl dehydrogenase: lpdA; 2-oxoglutarate dehydrogenase E2 component (dihydrolipoamide succinyltransferase): odhB.
* alpha-D-Glucose 6-phosphate <=> beta-D-Fructose 6-phosphate (R02740, EC 5.3.1.9). Catalysed by glucose-6-phosphate isomerase: pgi.
* L-Serine => Ammonia + Pyruvate. L-Serine <=> Pyruvate + Ammonia (R00220, EC 4.3.1.17). Catalysed by L-serine dehydratase: sdaAA (ABOD76_16705), sdaAB (ABOD76_16710).
* Formate => CO2. Formate + NAD+ <=> H+ + CO2 + NADH (R00519, EC 1.17.1.9). Catalysed by formate dehydrogenase major subunit: fdhF (ABOD76_01920).
* D-Gluconic acid => 6-Phospho-D-gluconate. ATP + D-Gluconic acid <=> ADP + 6-Phospho-D-gluconate (R01737, EC 2.7.1.12). Catalysed by gluconokinase: ABOD76_21895.

Modules complete in this genome:
* Citrate cycle, first carbon oxidation, oxaloacetate => 2-oxoglutarate (M00010)
* Citrate cycle, second carbon oxidation, 2-oxoglutarate => oxaloacetate (M00011)
* Glyoxylate cycle (M00012)
* Glycolysis, core module involving three-carbon compounds (M00002)
* Pentose phosphate pathway (Pentose phosphate cycle) (M00004)
* Pentose phosphate pathway, oxidative phase, glucose-6P => ribulose-5P (M00006)
* Glycolysis (Embden-Meyerhof pathway), glucose => pyruvate (M00001)
* Pentose phosphate pathway, non-oxidative phase, fructose-6P => ribose-5P (M00007)
* Phosphate acetyltransferase-acetate kinase pathway, acetyl-CoA => acetate (M00579)
* CAM (Crassulacean acid metabolism), dark (M00168)
* Pyruvate oxidation, pyruvate => acetyl-CoA (M00307)
